De Novo Triacylglycerol Biosynthesis TG(10:0/i-21:0/14:0) (SMP0032325, PW033224)

Organism: Homo sapiens
Category: Metabolic

Reactions and transport:
1. NADH + Dihydroxyacetone phosphate + Hydrogen Ion => NAD + Glycerol 3-phosphate; catalyst: Glycerol-3-phosphate dehydrogenase [NAD(+)], cytoplasmic (GPD1)
2. Decanoyl-CoA + Glycerol 3-phosphate => Coenzyme A + LPA(10:0/0:0); catalyst: Glycerol-3-phosphate acyltransferase 1, mitochondrial (GPAM)
3. Isoheneicosanoyl-CoA + LPA(10:0/0:0) => Coenzyme A + PA(10:0/i-21:0); catalyst: 1-acyl-sn-glycerol-3-phosphate acyltransferase alpha (AGPAT1)
4. Water + PA(10:0/i-21:0) => DG(10:0/i-21:0/0:0) + Phosphate; catalyst: Phosphatidate phosphatase LPIN1 (LPIN1)
5. Tetradecanoyl-CoA + DG(10:0/i-21:0/0:0) => Coenzyme A + TG(10:0/i-21:0/14:0); catalyst: Diacylglycerol O-acyltransferase 1 (DGAT1)

Linked pathways:
Glycolysis via Dihydroxyacetone phosphate

Proteins:
Glycerol-3-phosphate acyltransferase 1, mitochondrial (GPAM, Q9HCL2); Glycerol-3-phosphate dehydrogenase [NAD(+)], cytoplasmic (GPD1, P21695); 1-acyl-sn-glycerol-3-phosphate acyltransferase alpha (AGPAT1, Q99943); Diacylglycerol O-acyltransferase 1 (DGAT1, O75907); Phosphatidate phosphatase LPIN1 (LPIN1, Q14693)

Metabolites:
Coenzyme A; DG(10:0/i-21:0/0:0); Decanoyl-CoA; Dihydroxyacetone phosphate; Glycerol 3-phosphate; Hydrogen Ion; Isoheneicosanoyl-CoA; LPA(10:0/0:0); NAD; NADH; PA(10:0/i-21:0); Phosphate; TG(10:0/i-21:0/14:0); Tetradecanoyl-CoA; Water

Summary:
A triglyceride (TG, triacylglycerol, TAG, or triacylglyceride) is an ester derived from glycerol and three fatty acids. Triglycerides are the main constituents of body fat in humans and other animals, as well as vegetable fat. They are also present in the blood to enable the bidirectional transference of adipose fat and blood glucose from the liver, and are a major component of human skin oils. (Wikipedia) De novo biosynthesis of triglycerides is also known as the phosphatidic acid pathway, and it is mainly associated with the liver and adipose tissue. All membrane-localized enzymes are coloured dark green in the image. First, dihydroxyacetone phosphate (or glycerone phosphate) from glycolysis is used by the cytosolic enzyme glycerol-3-phosphate dehydrogenase [NAD(+)] to synthesize sn-glycerol 3-phosphate. Second, the mitochondrial outer membrane enzyme glycerol-3-phosphate acyltransferase esterifies an acyl-group to the sn-1 position of sn-glycerol 3-phosphate to form 1-acyl-sn-glycerol 3-phosphate (lysophosphatidic acid or LPA). The next three steps are localized to the endoplasmic reticulum membrane. The enzyme 1-acyl-sn-glycerol-3-phosphate acyltransferase converts LPA into phosphatidic acid (1,2-diacyl-sn-glycerol 3-phosphate) by esterifying an acyl-group to the sn-2 position of the glycerol backbone. Next, magnesium-dependent phosphatidate phosphatase catalyzes the conversion of phosphatidic acid into diacylglycerol. Last, the enzyme diacylglycerol O-acyltransferase synthesizes triacylglycerol from diacylglycerol and a fatty acyl-CoA.

References:
PMID 18238778, PMID 21873652, PMID 16214399, PMID 8944226, PMID 24549054, PMID 7772607, PMID 14702039, PMID 17974005